Carbohydrate Metabolism in an organism or community that the file does not name
Subsystem of SRR9206171.asm1 (Gibbons-Lab/2021_microbiome_course_data), a genome-scale metabolic model of an organism or community that the file does not name. It holds 3 reactions and 2 genes.
The model file names no subsystems; reactions are grouped by the subsystem or pathway that their identifiers have in BiGG, VMH, KEGG or MetaCyc, so a group may be only a fragment of its pathway.

1. Acetate CoA ligase AMP-forming
   Acetate + ATP => Acetyl adenylate + Diphosphate  (cytosol)
   Genes: k141_0_50

2. Acetyl adenylate CoA ligase AMP-forming
   Acetyl adenylate + CoA <=> Acetyl-CoA + AMP  (cytosol)
   Genes: k141_0_50

3. Aldose 1-epimerase, EC 5.1.3.3
   Alpha D-glucose <=> D-Glucose  (cytosol)
   Genes: k141_44_22
   MetaNetX MNXR137960